07_mko_biomass_model (xinlia/BuildGEM): genome-scale metabolic model of Methylomonas koyamae
File 07_mko_biomass_model.xml in the GitHub repository xinlia/BuildGEM.

The model has 770 reactions, 779 metabolites and 0 genes. Metabolites by compartment: cytosol 723, periplasm 25, extracellular space 25, membrane 6.
The model file names no subsystems; reactions are grouped by the subsystem or pathway that their identifiers have in BiGG, VMH, KEGG or MetaCyc, so a group may be only a fragment of its pathway.

Subsystems (reactions, genes):
- Cofactor and Prosthetic Group Biosynthesis: 99, 0
- Nucleotide Salvage Pathway: 63, 0
- Cell Envelope Biosynthesis: 63, 0
- Transport: 46, 0
- Arginine and proline metabolism: 33, 0
- Exchange and demand reactions: 26, 0
- Glycolysis / Gluconeogenesis: 22, 0
- Tyrosine, Tryptophan, and Phenylalanine Metabolism: 19, 0
- tRNA charging: 19, 0
- Purine and Pyrimidine Biosynthesis: 18, 0
- Reactions with no subsystem: 16, 0
- Lipopolysaccharide Biosynthesis / Recycling: 16, 0
- Valine, leucine, and isoleucine metabolism: 14, 0
- Alternate Carbon Metabolism: 12, 0
- Histidine metabolism: 12, 0
- Methane metabolism: 11, 0
- Pentose phosphate pathway: 11, 0
- Threonine and Lysine Metabolism: 11, 0
- Nitrogen metabolism: 10, 0
- Amino Acid Metabolism: 10, 0
- Cysteine Metabolism: 9, 0
- Methionine Metabolism: 9, 0
- Folate Metabolism: 9, 0
- Citric Acid Cycle: 8, 0
- Pyruvate metabolism: 8, 0
- Glycine and Serine Metabolism: 8, 0
- Tyrosine metabolism: 8, 0
- Purine metabolism: 7, 0
- Citrate cycle (TCA cycle): 6, 0
- Porphyrin and chlorophyll metabolism: 6, 0
- Glycerophospholipid metabolism: 6, 0
- Peptidoglycan Metabolism: 6, 0
- Glyoxylate and dicarboxylate metabolism: 5, 0
- Fructose and mannose metabolism: 5, 0
- Folate biosynthesis: 5, 0
- Alanine and Aspartate Metabolism: 5, 0
- Glutamate metabolism: 4, 0
- Nucleotides and nucleic acids: 4, 0
- Membrane Lipid Metabolism: 4, 0
- NAD Metabolism: 4, 0
- Thiamine metabolism: 4, 0
- Cofactor biosynthesis: Thiamine (B1): 4, 0
- Nucleotide Metabolism: 3, 0
- TETRAHYDROBIOPTERIN METABOLISM: 3, 0
- Cofactor biosynthesis: Vitamin B12: 3, 0
- Methylglyoxal Metabolism: 3, 0
- Starch and sucrose metabolism: 3, 0
- Pantothenate and CoA biosynthesis: 3, 0
- Amino acid metabolism: Valine, Leucine and Isoleucine biosynthesis: 3, 0
- Tryptophan metabolism: 3, 0
- Carbohydrate Metabolism: 2, 0
- Central Metabolism: 2, 0
- Oxidative Phosphorylation: 2, 0
- Nucleotides: 2, 0
- UREA CYCLE: 2, 0
- Methionine Salvage: 2, 0
- Glycine, serine and threonine metabolism: 2, 0
- S-methyl-5'-thioadenosine degradation III: 2, 0
- Sulfite metabolism: 2, 0
- One carbon pool by folate: 2, 0
- Cofactor and Prosthetic Group Metabolism: 2, 0
- Inorganic Ion Transport and Metabolism: 2, 0
- Vitamins and Cofactor Biosynthesis: 2, 0
- Cofactor and Prosthetic Group Biosynthesis, Porphyrin and Chlorophyll Metabolism: 2, 0
- Phenylalanine, tyrosine and tryptophan biosynthesis: 2, 0
- Anaplerotic Reactions: 2, 0
- Lipopolysaccharide biosynthesis: 2, 0
- Glutathione metabolism: 2, 0
- Phenylalanine metabolism: 2, 0
- Amino acid metabolism: Lysine biosynthesis: 2, 0
- Ubiquinone and other pterpenoids biosynthesis: 2, 0
- Other Amino Acid Metabolism: 2, 0
- Inositol phosphate metabolism: 2, 0
- Steroid biosynthesis: 2, 0
- Gluconeogenesis: 1, 0
- TCA cycle: 1, 0
- Pentose and glucuronate interconversions: 1, 0
- Nitrite metabolism: 1, 0
- Butanoate metabolism: 1, 0
- Purine metabolism (De novo): 1, 0
- Pyrimidine metabolism: 1, 0
- Pyrimidine Biosynthesis: 1, 0
- Tetrahydramethanopterin Biosynthesis: 1, 0
- Tetrahydrobiopterin: 1, 0
- Heme Degradation: 1, 0
- Alanine, aspartate and glutamate metabolism: 1, 0
- Pyruvate Met: 1, 0
- Cell wall: 1, 0
- Fluorobenzoate degradation: 1, 0
- Amino sugar and nucleotide sugar metabolism: 1, 0
- Fatty acid activation: 1, 0
- Fatty acid biosynthesis: 1, 0
- Nicotinate and nicotinamide metabolism: 1, 0
- Glyoxylate Metabolism: 1, 0
- CoA Catabolism: 1, 0
- Cofactor and Prosthetic Group Biosynthesis, Pantothenate and CoA Biosynthesis: 1, 0
- Urea degradation: 1, 0
- Arginine and proline metabolism;Urea cycle and metabolism of amino groups: 1, 0
- Urea cycle/amino group metabolism: 1, 0
- Lysine metabolism: 1, 0
- Stickland Reaction: 1, 0
- Glycerolipid metabolism: 1, 0
- Fatty Acid Degradation: 1, 0
- Methanogenesis: 1, 0
- Cofactor biosynthesis: Riboflavin biosynthesis: 1, 0
- Stilbene, coumarine and lignin biosynthesis: 1, 0
- Transport, Outer Membrane Porin: 1, 0

Biomass reaction Methylomonas_koyamae biomass reaction: 59.81 H2O + 0.0604 CTP + 0.00080136 Nicotinamide adenine dinucleotide phosphate - reduced + 0.00080136 Nicotinamide adenine dinucleotide phosphate + 0.0075 Hexadecanoate (n-C16:0) + 0.27727 L-Serine + 0.0001763 S-Adenosyl-L-methionine + 0.0016027 Nicotinamide adenine dinucleotide - reduced + 0.0016027 Nicotinamide adenine dinucleotide + 0.0604 UTP + 59.8782 ATP + 0.53405 Glycine + 0.47739 L-Glutamate + 0.0001763 Coenzyme A + 0.01202 Pyruvate + 8.0136e-05 Acetyl-CoA + 0.0001202 6-Phospho-D-gluconate + 0.00080136 D-Ribulose 5-phosphate + 0.53767 L-Alanine + 0.0642 GTP + 0.14466 L-Methionine + 0.0016027 Beta D glucose 6 phosphate + 0.0024041 Glyceraldehyde 3-phosphate + 0.0001763 Protoheme C34H30FeN4O4 + 0.41952 L-Aspartate + 0.0134 Squalene + 0.0001763 Reduced glutathione + 0.18083 L-Glutamine + 0.00080136 Co2+ + 0.0001763 FMN + 0.0001763 Reduced FMN + 2.4041e-06 2-Dehydro-3-deoxy-D-gluconate 6-phosphate + 0.0016 KDO(2)-lipid IV(A) + 0.0425 Undecaprenyl-diphospho-N-acetylmuramoyl-(N-acetylglucosamine)-L-ala-D-glu-meso-2,6-diaminopimeloyl-D-ala-D-ala + 0.00080136 Fumarate + 0.036166 L-Cysteine + 0.00080136 AMP + 0.0040068 Phosphoenolpyruvate + 0.0048082 3-Phospho-D-glycerate + 0.0016027 Succinate + 0.086798 L-Tryptophan + 0.0259 DTTP + 0.0148 DCTP + 0.30862 L-Isoleucine + 0.0259 DGTP + 0.31344 L-Threonine + 0.00080136 Citrate + 0.0032055 L-Malate + 0.23508 L-Proline + 0.41109 L-Valine + 0.10609 L-Histidine + 0.0148 DATP + 0.31344 L-Leucine + 0.24352 L-Arginine + 0.00080136 Beta-D-Fructose 1,6-bisphosphate + 0.16877 L-Tyrosine + 0.23628 L-Phenylalanine + 0.14346 L-Asparagine + 0.30138 L-Lysine + 0.0001763 Flavin adenine dinucleotide oxidized + 0.056095 Magnesium + 0.0080136 Calcium + 0.0080136 Copper + 0.0024041 Beta-D-Fructose 6-phosphate + 0.004728 Fe2+ + 0.072 Tetradecanoate (n-C14:0) + 0.0236 Hexadecenoate (n-C16:1) + 0.0045 phosphatidyl glycerol with palmitoleic acid + 0.0022 phosphatidyl glycerol with myristic and palmitoleic acid + 0.0083 phosphatidyl glycerol with palmitic acid and palmitoleic acid + 0.0385 phosphatidyl ethanol amine with palmitoleic acid + 0.0087 phosphatidyl ethanol amine with myristic and palmitoleic acid + 0.0416 phosphatidyl ethanol amine with palmitic acid and palmitoleic acid + 0.003 phosphatidyl choline with palmitoleic acid + 0.0031 phosphatidyl choline with myristic and palmitoleic acid + 0.003 phosphatidyl choline with palmitic acid and palmitoleic acid + 0.001 cardiolipin with palmitoleic acid + 0.0011 cardiolipin with myristic and palmitoleic acid + 0.001 cardiolipin with palmitic acid and palmitoleic acid => 59.7458 ADP + 59.7458 Phosphate + 59.6758 H+ + mko_biomass